Arnold2014_WT_Cntl_Loopless_tpt1 (HAHerrmann/FluxSamplingCol0Fum2): tryptophan synthesis
Organism: Arabidopsis thaliana
6 reactions and 15 genes.

1. ANT synthase, EC 4.1.3.27
   Glutamine + Chorismate -> Anthranilate + Pyruvate + H+, proton + Glutamate  (chloroplast)
   Genes: 2*(AT1G24807) and 2*(AT3G55870 or ASA1 [AT5G05730] or ASA2 [AT2G29690])

2. ANT PR-transferase, EC 2.4.2.18
   Anthranilate + 5-Phosphoribosyl 1-pyrophosphate -> H+, proton + Diphosphate, Pyrophosphate + 5-Phosphoribosyl-anthranilate  (chloroplast)
   Genes: TRP1 [AT5G17990]

3. Ind-GP synthase, EC 4.1.1.48
   H+, proton + 1-(2-Carboxyphenylamino)-1-deoxy-D-ribulose 5-phosphate -> CO2, carbon dioxide + Indole-glycerol 3-phosphate + H2O, water  (chloroplast)
   Genes: AT5G48220 or AT2G04400

4. Ind-GP lyase, EC 4.1.2.8
   Indole-glycerol 3-phosphate -> Glyceraldehyde 3-phosphate + Indole  (chloroplast)
   Genes: TSA1 [AT3G54640] or AT4G02610

5. Trp synthase, EC 4.2.1.20, 4.2.1.222
   Indole + Serine -> H2O, water + Tryptophan  (chloroplast)
   Genes: TSA1 [AT3G54640] and (TSB2 [AT4G27070] or TSB1 [AT5G54810]) Closed in the default model.

6. PR-ANT isomerase, EC 5.3.1.24
   5-Phosphoribosyl-anthranilate -> 1-(2-Carboxyphenylamino)-1-deoxy-D-ribulose 5-phosphate  (chloroplast)
   Genes: PAI2 [AT5G05590] or PAI3 [AT1G29410] or PAI1 [AT1G07780]

Genes: 2*, AT1G24807, AT3G55870, ASA1, ASA2, TRP1, PAI2, PAI3, PAI1, AT5G48220, AT2G04400, TSA1, AT4G02610, TSB2, TSB1